S60_minglc_871_04-11-2021 (andreas-wagner-uzh/community-assembly-2022): Transport (part 3 of 3)
Organism: an organism or community that the file does not name
775 reactions.
The model file names no subsystems; reactions are grouped by the subsystem or pathway that their identifiers have in BiGG, VMH, KEGG or MetaCyc, so a group may be only a fragment of its pathway.

- H+ [periplasm] + 5dglcn [periplasm] ⇌ H+ [cytosol] + 5dglcn [cytosol]. ijo1366_T_ECOLI_1445_5DGLCNt2rpp, no gene assigned.
- metsox-R-L [extracellular space] ⇌ metsox-R-L [periplasm]. ijo1366_T_ECOLI_1952_METSOX2tex, no gene assigned.
- H2O [cytosol] + ATP [cytosol] + metsox-R-L [periplasm] → ADP [cytosol] + Phosphate [cytosol] + H+ [cytosol] + metsox-R-L [cytosol]. T_ECOLI_1589_METSOX2abcpp, no gene assigned.
- H2O [cytosol] + ATP [cytosol] + metsox-R-L [periplasm] → ADP [cytosol] + Phosphate [cytosol] + H+ [cytosol] + L-methionine-R-sulfoxide; C15998 [cytosol]. L-methionine R-oxide transport via ABC system (periplasm), no gene assigned.
- udpg [extracellular space] ⇌ udpg [periplasm]. ijo1366_T_ECOLI_2057_UDPGtex, no gene assigned.
- gthrd [extracellular space] ⇌ gthrd [periplasm]. ijo1366_T_ECOLI_1832_GTHRDtex, no gene assigned.
- H2O [cytosol] + ATP [cytosol] + gthrd [periplasm] → ADP [cytosol] + Phosphate [cytosol] + GSH [cytosol] + H+ [cytosol]. ijo1366_T_ECOLI_1571_GTHRDabcpp, no gene assigned.
- H2O [cytosol] + ATP [cytosol] + GSH [cytosol] → ADP [cytosol] + Phosphate [cytosol] + gthrd [periplasm] + H+ [cytosol]. ijo1366_T_ECOLI_1570_GTHRDabc2pp, no gene assigned.
- malttr [extracellular space] → malttr [periplasm]. ijo1366_T_ECOLI_1941_MALTTRtexi, no gene assigned.
- H2O [cytosol] + ATP [cytosol] + malttr [periplasm] → ADP [cytosol] + Phosphate [cytosol] + H+ [cytosol] + malttr [cytosol]. ijo1366_T_ECOLI_1585_MALTTRabcpp, no gene assigned.
- aacald [cytosol] → aacald [extracellular space]. T_ECOLI_282_DM_AACALD, no gene assigned.
- all-D [extracellular space] ⇌ all-D [periplasm]. ijo1366_T_ECOLI_1490_ALLtex, no gene assigned.
- H2O [cytosol] + ATP [cytosol] + all-D [periplasm] → ADP [cytosol] + Phosphate [cytosol] + H+ [cytosol] + all-D [cytosol]. ijo1366_T_ECOLI_1491_ALLabcpp, no gene assigned.
- galctn-L [extracellular space] ⇌ galctn-L [periplasm]. T_ECOLI_1783_GALCTNLtex, no gene assigned.
- H+ [periplasm] + galctn-L [periplasm] → H+ [cytosol] + galctn-L [cytosol]. T_ECOLI_1784_GALCTNLt2pp, no gene assigned.
- O-Acetyl-L-serine [cytosol] → acser [periplasm]. ijo1366_T_ECOLI_1465_ACSERtpp, no gene assigned.
- tre [extracellular space] ⇌ tre [periplasm]. ijo1366_T_ECOLI_2045_TREtex, no gene assigned.
- Phosphoenolpyruvate [cytosol] + tre [periplasm] → Pyruvate [cytosol] + tre6p [cytosol]. ijo1366_T_ECOLI_2003_TREptspp, no gene assigned.
- glyb [extracellular space] ⇌ glyb [periplasm]. ijo1366_T_ECOLI_1816_GLYBtex, no gene assigned.
- H2O [cytosol] + ATP [cytosol] + glyb [periplasm] → ADP [cytosol] + Phosphate [cytosol] + H+ [cytosol] + glyb [cytosol]. ijo1366_T_ECOLI_1568_GLYBabcpp, no gene assigned.
- H+ [periplasm] + glyb [periplasm] → H+ [cytosol] + glyb [cytosol]. ijo1366_T_ECOLI_1817_GLYBt2pp, no gene assigned.
- H2O [cytosol] + ATP [cytosol] + Cold adapted KDO(2)-lipid (A) [cytosol] → ADP [cytosol] + Phosphate [cytosol] + H+ [cytosol] + lipa_cold [periplasm]. ijo1366_ECOLI_1579_LIPACabcpp_nottransport, no gene assigned.
- lipa_cold [periplasm] → lipa_cold [extracellular space]. ECOLI_1931_CLIPAtex_nottransport, no gene assigned.
- H2O [cytosol] + ATP [cytosol] + lipa_cold [periplasm] → ADP [cytosol] + Phosphate [cytosol] + H+ [cytosol] + lipa_cold [extracellular space]. Cold lipid A transport via ABC system (periplasm to extracellular), no gene assigned.
- H+ [periplasm] + fe3hox [extracellular space] → H+ [cytosol] + fe3hox [periplasm]. ijo1366_T_ECOLI_1741_FE3HOXtonex, no gene assigned.
- H2O [cytosol] + ATP [cytosol] + fe3hox [periplasm] → ADP [cytosol] + Phosphate [cytosol] + H+ [cytosol] + fe3hox [cytosol]. ijo1366_T_ECOLI_1555_FE3HOXabcpp, no gene assigned.
- Phosphate [periplasm] + H+ [periplasm] ⇌ Phosphate [cytosol] + H+ [cytosol]. ijo1366_T_ECOLI_1869_PIt2rpp, no gene assigned.
- pi [extracellular space] ⇌ Phosphate [periplasm]. ijo1366_T_ECOLI_2006_PItex, no gene assigned.
- malthx [extracellular space] → malthx [periplasm]. ijo1366_T_ECOLI_1939_MALTHXtexi, no gene assigned.
- H2O [cytosol] + ATP [cytosol] + malthx [periplasm] → ADP [cytosol] + Phosphate [cytosol] + H+ [cytosol] + Maltohexaose [cytosol]. ijo1366_T_ECOLI_1583_MALTHXabcpp, no gene assigned.
- cytd [extracellular space] ⇌ cytd [periplasm]. ijo1366_T_ECOLI_1688_CYTDtex, no gene assigned.
- H+ [periplasm] + cytd [periplasm] ⇌ H+ [cytosol] + cytd [cytosol]. ijo1366_T_ECOLI_1690_CYTDt2rpp, no gene assigned.
- H+ [periplasm] + cytd [periplasm] → H+ [cytosol] + cytd [cytosol]. ijo1366_T_ECOLI_1689_CYTDt2pp, no gene assigned.
- anhgm [extracellular space] ⇌ anhgm [periplasm]. ijo1366_T_ECOLI_1495_ANHGMtex, no gene assigned.
- H+ [periplasm] + anhgm [periplasm] → H+ [cytosol] + N-Acetyl-D-glucosamine(anhydrous)N-Acetylmuramic acid [cytosol]. ijo1366_ECOLI_1496_AGMt2pp_nottransport, no gene assigned.
- tcynt [extracellular space] ⇌ tcynt [periplasm]. ijo1366_T_ECOLI_2037_TCYNTtex, no gene assigned.
- tsul [extracellular space] ⇌ tsul [periplasm]. ijo1366_T_ECOLI_2047_TSULtex, no gene assigned.
- H2O [cytosol] + ATP [cytosol] + tsul [periplasm] → ADP [cytosol] + Phosphate [cytosol] + H+ [cytosol] + tsul [cytosol]. ijo1366_T_ECOLI_1637_TSULabcpp, no gene assigned.
- glyald [extracellular space] ⇌ glyald [periplasm]. ijo1366_T_ECOLI_1814_GLYALDtex, no gene assigned.
- glyald [periplasm] ⇌ glyald [cytosol]. ijo1366_T_ECOLI_1815_GLYALDtpp, no gene assigned.
- tyr-L [extracellular space] ⇌ tyr-L [periplasm]. ijo1366_T_ECOLI_2052_TYRtex, no gene assigned.
- H+ [periplasm] + tyr-L [periplasm] ⇌ H+ [cytosol] + L-Tyrosine [cytosol]. ijo1366_T_ECOLI_1886_TYRt2rpp, no gene assigned.
- gua [extracellular space] ⇌ gua [periplasm]. ijo1366_T_ECOLI_1834_GUAtex, no gene assigned.
- gua [periplasm] ⇌ gua [cytosol]. ijo1366_T_ECOLI_1836_GUAtpp, no gene assigned.
- H+ [periplasm] + gua [periplasm] → H+ [cytosol] + gua [cytosol]. ijo1366_T_ECOLI_1835_GUAt2pp, no gene assigned.
- 2agpe120 [periplasm] → 2-Acyl-sn-glycero-3-phosphoethanolamine (n-C12:0) [cytosol]. ijo1366_T_ECOLI_1404_2AGPE120tipp, no gene assigned.
- ins [extracellular space] ⇌ ins [periplasm]. ijo1366_T_ECOLI_1919_INStex, no gene assigned.
- H+ [periplasm] + ins [periplasm] ⇌ H+ [cytosol] + ins [cytosol]. ijo1366_T_ECOLI_1847_INSt2rpp, no gene assigned.
- H+ [periplasm] + ins [periplasm] → H+ [cytosol] + ins [cytosol]. ijo1366_T_ECOLI_1846_INSt2pp, no gene assigned.
- ala-D [extracellular space] ⇌ ala-D [periplasm]. ijo1366_T_ECOLI_1482_DALAtex, no gene assigned.
- H+ [periplasm] + ala-D [periplasm] → H+ [cytosol] + D-Alanine [cytosol]. ijo1366_T_ECOLI_1483_DALAt2pp, no gene assigned.
- H+ [periplasm] + thym [cytosol] → H+ [cytosol] + thym [periplasm]. ijo1366_T_ECOLI_1882_THYMt3pp, no gene assigned.
- alltn [extracellular space] ⇌ alltn [periplasm]. ijo1366_T_ECOLI_1492_ALLTNtex, no gene assigned.
- H+ [periplasm] + alltn [periplasm] ⇌ H+ [cytosol] + alltn [cytosol]. ijo1366_T_ECOLI_1493_ALLTNt2rpp, no gene assigned.
- H2O [cytosol] + ATP [cytosol] + Phosphatidylglycerol (dioctadecanoyl, n-C18:0) [cytosol] → ADP [cytosol] + Phosphate [cytosol] + H+ [cytosol] + pg180 [periplasm]. ijo1366_T_ECOLI_1616_PG180abcpp, no gene assigned.
- g3pi [extracellular space] ⇌ g3pi [periplasm]. ijo1366_T_ECOLI_1771_G3PItex, no gene assigned.
- H2O [cytosol] + ATP [cytosol] + g3pi [periplasm] → ADP [cytosol] + Phosphate [cytosol] + H+ [cytosol] + g3pi [cytosol]. ijo1366_T_ECOLI_1562_G3PIabcpp, no gene assigned.
- thm [extracellular space] ⇌ thm [periplasm]. ijo1366_T_ECOLI_2038_THMtex, no gene assigned.
- H2O [cytosol] + ATP [cytosol] + thm [periplasm] → ADP [cytosol] + Phosphate [cytosol] + H+ [cytosol] + thm [cytosol]. ijo1366_T_ECOLI_1635_THMabcpp, no gene assigned.
- acnam [extracellular space] ⇌ acnam [periplasm]. ijo1366_T_ECOLI_1462_ACNAMtex, no gene assigned.
- H+ [periplasm] + acnam [periplasm] → H+ [cytosol] + acnam [cytosol]. ijo1366_T_ECOLI_1463_ACNAMt2pp, no gene assigned.
- nmn [extracellular space] ⇌ nmn [periplasm]. ijo1366_T_ECOLI_1980_NMNtex, no gene assigned.
- H2O [cytosol] + nmn [periplasm] → H+ [cytosol] + ribose-5-phosphate [cytosol] + Nicotinamide [cytosol]. ijo1366_T_ECOLI_1899_NMNt7pp, no gene assigned.
- nmn [periplasm] → Nicotinamide ribonucleotide [cytosol]. ijo1366_T_ECOLI_1981_NMNPtpp, no gene assigned.
- H2O [cytosol] + ATP [cytosol] + Phosphatidylglycerol (didodecanoyl, n-C12:0) [cytosol] → ADP [cytosol] + Phosphate [cytosol] + H+ [cytosol] + pg120 [periplasm]. ijo1366_T_ECOLI_1611_PG120abcpp, no gene assigned.
- udpglcur [extracellular space] ⇌ udpglcur [periplasm]. ijo1366_T_ECOLI_2059_UDPGLCURtex, no gene assigned.
- 5'-deoxyribose [cytosol] → 5'-deoxyribose [extracellular space]. T_ECOLI_270_DM_5DRIB, no gene assigned.
- xyl-D [extracellular space] ⇌ xyl-D [periplasm]. ijo1366_T_ECOLI_2072_XYLtex, no gene assigned.
- H2O [cytosol] + ATP [cytosol] + xyl-D [periplasm] → ADP [cytosol] + Phosphate [cytosol] + H+ [cytosol] + xyl-D [cytosol]. ijo1366_T_ECOLI_1640_XYLabcpp, no gene assigned.
- H+ [periplasm] + xyl-D [periplasm] → H+ [cytosol] + xyl-D [cytosol]. ijo1366_T_ECOLI_1894_XYLt2pp, no gene assigned.
- 2agpg120 [periplasm] → 2-Acyl-sn-glycero-3-phosphoglycerol (n-C12:0) [cytosol]. ijo1366_T_ECOLI_1411_2AGPG120tipp, no gene assigned.
- phe-L [extracellular space] ⇌ phe-L [periplasm]. ijo1366_T_ECOLI_2004_PHEtex, no gene assigned.
- phe-L [periplasm] + H+ [periplasm] ⇌ L-Phenylalanine [cytosol] + H+ [cytosol]. ijo1366_T_ECOLI_1868_PHEt2rpp, no gene assigned.
- udcpp [periplasm] → Undecaprenylphosphate [cytosol]. ijo1366_ECOLI_2055_UDCPPtppi_nottransport, no gene assigned.
- glyclt [extracellular space] ⇌ glyclt [periplasm]. ijo1366_T_ECOLI_1825_GLYCLTtex, no gene assigned.
- man [extracellular space] ⇌ man [periplasm]. ijo1366_T_ECOLI_1943_MANtex, no gene assigned.
- Phosphoenolpyruvate [cytosol] + man [periplasm] → Pyruvate [cytosol] + man6p [cytosol]. ijo1366_T_ECOLI_1944_MANptspp, no gene assigned.
- ddca [extracellular space] → ddca [periplasm]. ijo1366_T_ECOLI_1698_DDCAtexi, no gene assigned.
- ATP [cytosol] + CoA [cytosol] + H+ [periplasm] + ddca [periplasm] → PPi [cytosol] + AMP [cytosol] + H+ [cytosol] + ddcacoa [cytosol]. ijo1366_ECOLI_1530_FACOAL120t2pp_nottransport, no gene assigned.
- ade [extracellular space] ⇌ ade [periplasm]. ijo1366_T_ECOLI_1467_ADEtex, no gene assigned.
- H+ [periplasm] + ade [periplasm] ⇌ H+ [cytosol] + Adenine [cytosol]. ijo1366_T_ECOLI_1468_ADEt2rpp, no gene assigned.
- fe2 [extracellular space] ⇌ Fe2+ [periplasm]. ijo1366_T_ECOLI_1733_FE2tex, no gene assigned.
- H2O [cytosol] + ATP [cytosol] + Fe2+ [periplasm] → ADP [cytosol] + Phosphate [cytosol] + Fe2+ [cytosol] + H+ [cytosol]. ijo1366_T_ECOLI_1551_FE2abcpp, no gene assigned.
- Fe2+ [cytosol] + H+ [periplasm] → Fe2+ [periplasm] + H+ [cytosol]. ijo1366_T_ECOLI_1732_FE2t3pp, no gene assigned.
- Fe2+ [periplasm] + H+ [periplasm] → Fe2+ [cytosol] + H+ [cytosol]. ijo1366_T_ECOLI_1735_FE2t2pp, no gene assigned.
- Fe2+ [periplasm] → Fe2+ [cytosol]. ijo1366_T_ECOLI_1734_FE2tpp, no gene assigned.
- gsn [extracellular space] ⇌ gsn [periplasm]. ijo1366_T_ECOLI_1829_GSNtex, no gene assigned.
- H+ [periplasm] + gsn [periplasm] → H+ [cytosol] + gsn [cytosol]. ijo1366_T_ECOLI_1830_GSNt2pp, no gene assigned.
- xan [extracellular space] ⇌ xan [periplasm]. ijo1366_T_ECOLI_2068_XANtex, no gene assigned.
- H+ [periplasm] + xan [periplasm] → H+ [cytosol] + xan [cytosol]. ijo1366_T_ECOLI_1892_XANt2pp, no gene assigned.
- xan [periplasm] ⇌ xan [cytosol]. ijo1366_T_ECOLI_2069_XANtpp, no gene assigned.
- uacgam [extracellular space] ⇌ uacgam [periplasm]. ijo1366_T_ECOLI_2054_UACGAMtex, no gene assigned.
- dgmp [extracellular space] ⇌ dGMP [periplasm]. ijo1366_T_ECOLI_1699_DGMPtex, no gene assigned.
- g1p [extracellular space] ⇌ g1p [periplasm]. ijo1366_T_ECOLI_1767_G1Ptex, no gene assigned.
- H2O [cytosol] + ATP [cytosol] + Phosphatidylglycerophosphate (dioctadecanoyl, n-C18:0) [cytosol] → ADP [cytosol] + Phosphate [cytosol] + H+ [cytosol] + pgp180 [periplasm]. ijo1366_T_ECOLI_1623_PGP180abcpp, no gene assigned.
- but [extracellular space] ⇌ but [periplasm]. ijo1366_T_ECOLI_1643_BUTtex, no gene assigned.
- H+ [periplasm] + but [periplasm] ⇌ H+ [cytosol] + but [cytosol]. ijo1366_T_ECOLI_1644_BUTt2rpp, no gene assigned.
- H2O [cytosol] + ATP [cytosol] + 1,2-dihexadecanoyl-sn-glycerol 3-phosphate [cytosol] → ADP [cytosol] + Phosphate [cytosol] + H+ [cytosol] + pa160 [periplasm]. ijo1366_T_ECOLI_1600_PA160abcpp, no gene assigned.
- man6p [extracellular space] ⇌ man6p [periplasm]. ijo1366_T_ECOLI_1945_MAN6Ptex, no gene assigned.
- 2 Phosphate [cytosol] + man6p [periplasm] → 2 Phosphate [periplasm] + man6p [cytosol]. ijo1366_T_ECOLI_1946_MAN6Pt6_2pp, no gene assigned.
- pro-L [extracellular space] ⇌ pro-L [periplasm]. ijo1366_T_ECOLI_2013_PROtex, no gene assigned.
- H2O [cytosol] + ATP [cytosol] + pro-L [periplasm] → ADP [cytosol] + Phosphate [cytosol] + H+ [cytosol] + L-Proline [cytosol]. ijo1366_T_ECOLI_1627_PROabcpp, no gene assigned.
- ppa [extracellular space] ⇌ ppa [periplasm]. ijo1366_T_ECOLI_2008_PPAtex, no gene assigned.
- taur [extracellular space] ⇌ taur [periplasm]. ijo1366_T_ECOLI_2036_TAURtex, no gene assigned.
- H2O [cytosol] + ATP [cytosol] + taur [periplasm] → ADP [cytosol] + Phosphate [cytosol] + H+ [cytosol] + taur [cytosol]. ijo1366_T_ECOLI_1634_TAURabcpp, no gene assigned.
- leu-L [extracellular space] ⇌ leu-L [periplasm]. ijo1366_T_ECOLI_1930_LEUtex, no gene assigned.
- H2O [cytosol] + ATP [cytosol] + leu-L [periplasm] → ADP [cytosol] + Phosphate [cytosol] + H+ [cytosol] + L-Leucine [cytosol]. ijo1366_T_ECOLI_1578_LEUabcpp, no gene assigned.
- H+ [periplasm] + leu-L [periplasm] ⇌ H+ [cytosol] + L-Leucine [cytosol]. ijo1366_T_ECOLI_1854_LEUt2rpp, no gene assigned.
- no [extracellular space] ⇌ no [periplasm]. ijo1366_T_ECOLI_1982_NOtex, no gene assigned.
- no [periplasm] ⇌ no [cytosol]. ijo1366_T_ECOLI_1983_NOtpp, no gene assigned.
- 2agpe180 [periplasm] → 2-Acyl-sn-glycero-3-phosphoethanolamine (n-C18:0) [cytosol]. ijo1366_T_ECOLI_1409_2AGPE180tipp, no gene assigned.
- H+ [periplasm] + cpgn [extracellular space] → H+ [cytosol] + cpgn [periplasm]. ijo1366_T_ECOLI_1669_CPGNtonex, no gene assigned.
- H2O [cytosol] + ATP [cytosol] + cpgn [periplasm] → ADP [cytosol] + Phosphate [cytosol] + H+ [cytosol] + cpgn [cytosol]. ijo1366_T_ECOLI_1541_CPGNabcpp, no gene assigned.
- dtmp [extracellular space] ⇌ dtmp [periplasm]. ijo1366_T_ECOLI_1715_DTMPtex, no gene assigned.
- enlipa [periplasm] → enlipa [extracellular space]. ECOLI_1720_ENLIPAtex_nottransport, no gene assigned.
- ala-L [extracellular space] ⇌ L-Alanine [periplasm]. ijo1366_T_ECOLI_1484_ALAtex, no gene assigned.
- L-Alanine [periplasm] + H+ [periplasm] → L-Alanine [cytosol] + H+ [cytosol]. ijo1366_T_ECOLI_1486_ALAt2pp, no gene assigned.
- H2O [cytosol] + ATP [cytosol] + L-Alanine [periplasm] → ADP [cytosol] + Phosphate [cytosol] + L-Alanine [cytosol] + H+ [cytosol]. ijo1366_T_ECOLI_1485_ALAabcpp, no gene assigned.
- mn2 [extracellular space] ⇌ mn2 [periplasm]. ijo1366_T_ECOLI_1958_MNtex, no gene assigned.
- mn2 [periplasm] → Manganese [cytosol]. ijo1366_T_ECOLI_1959_MN2tpp, no gene assigned.
- Manganese [cytosol] + H+ [periplasm] → mn2 [periplasm] + H+ [cytosol]. ijo1366_T_ECOLI_1861_MN2t3pp, no gene assigned.
- mn2 [periplasm] + H+ [periplasm] → Manganese [cytosol] + H+ [cytosol]. ijo1366_T_ECOLI_1862_MNt2pp, no gene assigned.
- H+ [periplasm] + feoxam [extracellular space] → H+ [cytosol] + feoxam [periplasm]. ijo1366_T_ECOLI_1748_FEOXAMtonex, no gene assigned.
- H2O [cytosol] + ATP [cytosol] + feoxam [periplasm] → ADP [cytosol] + Phosphate [cytosol] + H+ [cytosol] + Generic ferrioxamine-Fe-III [cytosol]. ijo1366_T_ECOLI_1558_FEOXAMabcpp, no gene assigned.
- glu-L [extracellular space] ⇌ glu-L [periplasm]. ijo1366_T_ECOLI_1808_GLUtex, no gene assigned.
- H2O [cytosol] + ATP [cytosol] + glu-L [periplasm] → ADP [cytosol] + Phosphate [cytosol] + L-Glutamate [cytosol] + H+ [cytosol]. ijo1366_T_ECOLI_1567_GLUabcpp, no gene assigned.
- 2agpe161 [periplasm] → 2-Acyl-sn-glycero-3-phosphoethanolamine (n-C16:1) [cytosol]. ijo1366_T_ECOLI_1408_2AGPE161tipp, no gene assigned.
- H+ [periplasm] + K+ [cytosol] → H+ [cytosol] + k [periplasm]. ijo1366_T_ECOLI_1848_Kt3pp, no gene assigned.
- H2O [cytosol] + ATP [cytosol] + Phosphatidylglycerol (dihexadecanoyl, n-C16:0) [cytosol] → ADP [cytosol] + Phosphate [cytosol] + H+ [cytosol] + pg160 [periplasm]. ijo1366_T_ECOLI_1614_PG160abcpp, no gene assigned.
- pacald [extracellular space] ⇌ pacald [periplasm]. ijo1366_T_ECOLI_1999_PACALDtex, no gene assigned.
- H+ [periplasm] + pacald [periplasm] ⇌ H+ [cytosol] + pacald [cytosol]. ijo1366_T_ECOLI_1867_PACALDt2rpp, no gene assigned.
- akg [extracellular space] ⇌ akg [periplasm]. ijo1366_T_ECOLI_1478_AKGtex, no gene assigned.
- akg [periplasm] + H+ [periplasm] ⇌ 2-Oxoglutarate [cytosol] + H+ [cytosol]. ijo1366_T_ECOLI_1479_AKGt2rpp, no gene assigned.
- H2O [cytosol] + ATP [cytosol] + Phosphatidylethanolamine (ditetradecanoyl, n-C14:0) [cytosol] → ADP [cytosol] + Phosphate [cytosol] + H+ [cytosol] + pe140 [periplasm]. ijo1366_T_ECOLI_1605_PE140abcpp, no gene assigned.
- ac [extracellular space] ⇌ ac [periplasm]. ijo1366_T_ECOLI_1446_ACtex, no gene assigned.
- rmn [extracellular space] ⇌ rmn [periplasm]. ijo1366_T_ECOLI_2021_RMNtex, no gene assigned.
- H+ [periplasm] + rmn [periplasm] → H+ [cytosol] + rmn [cytosol]. ijo1366_T_ECOLI_1875_RMNtpp, no gene assigned.
- fe3 [extracellular space] ⇌ fe3 [periplasm]. ijo1366_T_ECOLI_1736_FE3tex, no gene assigned.
- H2O [cytosol] + ATP [cytosol] + fe3 [periplasm] → ADP [cytosol] + Phosphate [cytosol] + H+ [cytosol] + fe3 [cytosol]. ijo1366_T_ECOLI_1552_FE3abcpp, no gene assigned.
- alaala [extracellular space] ⇌ alaala [periplasm]. ijo1366_T_ECOLI_1488_ALAALAtex, no gene assigned.
- H2O [cytosol] + ATP [cytosol] + alaala [periplasm] → ADP [cytosol] + Phosphate [cytosol] + H+ [cytosol] + alaala [cytosol]. ijo1366_T_ECOLI_1489_ALAALAabcpp, no gene assigned.
- mnl [extracellular space] ⇌ mnl [periplasm]. ijo1366_T_ECOLI_1960_MNLtex, no gene assigned.
- Phosphoenolpyruvate [cytosol] + mnl [periplasm] → Pyruvate [cytosol] + mnl1p [cytosol]. ijo1366_T_ECOLI_1961_MNLptspp, no gene assigned.
- co2 [extracellular space] ⇌ co2 [periplasm]. ijo1366_T_ECOLI_1661_CO2tex, no gene assigned.
- 23cump [extracellular space] ⇌ 23cump [periplasm]. ijo1366_T_ECOLI_1399_23CUMPtex, no gene assigned.
- H+ [periplasm] + anhgm4p [periplasm] → H+ [cytosol] + anhgm4p [cytosol]. ijo1366_ECOLI_1498_AGM4Pt2pp_nottransport, no gene assigned.
- dca [extracellular space] ⇌ dca [periplasm]. ijo1366_T_ECOLI_1694_DCAtex, no gene assigned.
- ATP [cytosol] + CoA [cytosol] + H+ [periplasm] + dca [periplasm] → PPi [cytosol] + AMP [cytosol] + H+ [cytosol] + Decanoyl-CoA [cytosol]. ijo1366_ECOLI_1529_FACOAL100t2pp_nottransport, no gene assigned.
- acgal1p [extracellular space] ⇌ acgal1p [periplasm]. ijo1366_T_ECOLI_1454_ACGAL1Ptex, no gene assigned.
- g3pc [extracellular space] ⇌ g3pc [periplasm]. ijo1366_T_ECOLI_1768_G3PCtex, no gene assigned.
- H2O [cytosol] + ATP [cytosol] + g3pc [periplasm] → ADP [cytosol] + Phosphate [cytosol] + H+ [cytosol] + g3pc [cytosol]. ijo1366_T_ECOLI_1559_G3PCabcpp, no gene assigned.
- arab-L [extracellular space] ⇌ arab-L [periplasm]. ijo1366_T_ECOLI_1500_ARBtex, no gene assigned.
- H+ [periplasm] + arab-L [periplasm] ⇌ H+ [cytosol] + arab-L [cytosol]. ijo1366_T_ECOLI_1502_ARBt2rpp, no gene assigned.
- H+ [periplasm] + arab-L [cytosol] → H+ [cytosol] + arab-L [periplasm]. ijo1366_T_ECOLI_1499_ARBt3ipp, no gene assigned.
- H2O [cytosol] + ATP [cytosol] + arab-L [periplasm] → ADP [cytosol] + Phosphate [cytosol] + H+ [cytosol] + arab-L [cytosol]. ijo1366_T_ECOLI_1501_ARBabcpp, no gene assigned.
- H+ [periplasm] + arbtn [extracellular space] → H+ [cytosol] + arbtn [periplasm]. T_ECOLI_1503_ARBTNtonex, no gene assigned.
- H2O [cytosol] + ATP [cytosol] + arbtn [periplasm] → ADP [cytosol] + Phosphate [cytosol] + H+ [cytosol] + arbtn [cytosol]. T_ECOLI_1504_ARBTNabcpp, no gene assigned.
- acac [extracellular space] ⇌ acac [periplasm]. ijo1366_T_ECOLI_1449_ACACtex, no gene assigned.
- H+ [periplasm] + acac [periplasm] ⇌ H+ [cytosol] + acac [cytosol]. ijo1366_T_ECOLI_1450_ACACt2pp, no gene assigned.
- H2O [cytosol] + ATP [cytosol] + 1,2-dihexadec-9-enoyl-sn-glycerol 3-phosphate [cytosol] → ADP [cytosol] + Phosphate [cytosol] + H+ [cytosol] + pa161 [periplasm]. ijo1366_T_ECOLI_1601_PA161abcpp, no gene assigned.
- asp-L [extracellular space] ⇌ asp-L [periplasm]. ijo1366_T_ECOLI_1518_ASPtex, no gene assigned.
- asp-L [periplasm] + 3 H+ [periplasm] → L-Aspartate [cytosol] + 3 H+ [cytosol]. ijo1366_T_ECOLI_1520_ASPt2_3pp, no gene assigned.
- asp-L [periplasm] + H+ [periplasm] ⇌ L-Aspartate [cytosol] + H+ [cytosol]. ijo1366_ASPt2pp_copy2, no gene assigned.
- asp-L [periplasm] + H+ [periplasm] → L-Aspartate [cytosol] + H+ [cytosol]. ijo1366_T_ECOLI_1522_ASPt2pp, no gene assigned.
- asp-L [periplasm] + 2 H+ [periplasm] → L-Aspartate [cytosol] + 2 H+ [cytosol]. ijo1366_T_ECOLI_1519_ASPt2_2pp, no gene assigned.
- H2O [cytosol] + ATP [cytosol] + asp-L [periplasm] → ADP [cytosol] + Phosphate [cytosol] + L-Aspartate [cytosol] + H+ [cytosol]. ijo1366_T_ECOLI_1521_ASPabcpp, no gene assigned.
- metsox-S-L [extracellular space] ⇌ metsox-S-L [periplasm]. T_ECOLI_1953_METSOX1tex, no gene assigned.
- H2O [cytosol] + ATP [cytosol] + metsox-S-L [periplasm] → ADP [cytosol] + Phosphate [cytosol] + H+ [cytosol] + metsox-S-L [cytosol]. T_ECOLI_1590_METSOX1abcpp, no gene assigned.
- H2O [cytosol] + ATP [cytosol] + Phosphatidylglycerophosphate (ditetradec-7-enoyl, n-C14:1) [cytosol] → ADP [cytosol] + Phosphate [cytosol] + H+ [cytosol] + pgp141 [periplasm]. ijo1366_T_ECOLI_1620_PGP141abcpp, no gene assigned.
- D-Lactate [extracellular space] ⇌ lac-D [periplasm]. ijo1366_T_ECOLI_1923_D_LACtex, no gene assigned.
- H+ [periplasm] + lac-D [periplasm] ⇌ H+ [cytosol] + lac-D [cytosol]. ijo1366_T_ECOLI_1850_D_LACt2pp, no gene assigned.
- 34dhpac [extracellular space] ⇌ 34dhpac [periplasm]. ijo1366_T_ECOLI_1431_34dhpactex, no gene assigned.
- cu [extracellular space] ⇌ cu [periplasm]. ijo1366_T_ECOLI_1679_CUtex, no gene assigned.
- 12dgr180 [periplasm] → 1,2-Diacyl-sn-glycerol (dioctadecanoyl, n-C18:0) [cytosol]. ijo1366_T_ECOLI_1386_12DGR180tipp, no gene assigned.
- 2agpe140 [periplasm] → 2-Acyl-sn-glycero-3-phosphoethanolamine (n-C14:0) [cytosol]. ijo1366_T_ECOLI_1405_2AGPE140tipp, no gene assigned.
- butso3 [extracellular space] ⇌ butso3 [periplasm]. ijo1366_T_ECOLI_1645_BUTSO3tex, no gene assigned.
- H2O [cytosol] + ATP [cytosol] + butso3 [periplasm] → ADP [cytosol] + Phosphate [cytosol] + H+ [cytosol] + Butanesulfonate [cytosol]. ijo1366_T_ECOLI_1523_BUTSO3abcpp, no gene assigned.
- dump [extracellular space] ⇌ dump [periplasm]. ijo1366_T_ECOLI_1716_DUMPtex, no gene assigned.
- ocdca [extracellular space] → ocdca [periplasm]. ijo1366_T_ECOLI_1993_OCDCAtexi, no gene assigned.
- ATP [cytosol] + CoA [cytosol] + H+ [periplasm] + ocdca [periplasm] → PPi [cytosol] + AMP [cytosol] + H+ [cytosol] + stcoa [cytosol]. ijo1366_ECOLI_1534_FACOAL180t2pp_nottransport, no gene assigned.
- thymd [extracellular space] ⇌ thymd [periplasm]. ijo1366_T_ECOLI_2042_THMDtex, no gene assigned.
- H+ [periplasm] + thymd [periplasm] → H+ [cytosol] + thymd [cytosol]. ijo1366_T_ECOLI_1883_THMDt2pp, no gene assigned.
- H+ [periplasm] + thymd [periplasm] ⇌ H+ [cytosol] + thymd [cytosol]. ijo1366_T_ECOLI_1884_THMDt2rpp, no gene assigned.
- 3-Hydroxypropanoate; C01013 [extracellular space] ⇌ 3-Hydroxypropanoate; C01013 [periplasm]. 3-hydroxypropionate transport via diffusion (extracellular to periplasm), no gene assigned.
- H+ [cytosol] + 3hpp [cytosol] → 3-Hydroxypropanoate; C01013 [periplasm] + H+ [periplasm]. 3-hydroxypropionate transport via proton symport (periplasm), no gene assigned.
- 5-Methylthio-D-ribose; C03089 [extracellular space] ⇌ 5-Methylthio-D-ribose; C03089 [periplasm]. 5-Methylthio-D-ribose transport via proton diffusion (extracellular to periplasm), no gene assigned.
- H+ [cytosol] + 5mtr [cytosol] → 5-Methylthio-D-ribose; C03089 [periplasm] + H+ [periplasm]. 5-Methylthio-D-ribose transport via proton symport (periplasm), no gene assigned.
- H2O [cytosol] + ATP [cytosol] + acolipa [periplasm] → ADP [cytosol] + Phosphate [cytosol] + H+ [cytosol] + acolipa [extracellular space]. Arabinose modified core oligosaccharide lipid A transport via ABC system (periplasm to extracellular), no gene assigned.
- H+ [periplasm] + Aerobactin [extracellular space] → H+ [cytosol] + Aerobactin [periplasm]. Aerobactin transport via ton system (extracellular), no gene assigned.
- H2O [cytosol] + ATP [cytosol] + Aerobactin [periplasm] → ADP [cytosol] + Phosphate [cytosol] + H+ [cytosol] + Aerobactin [cytosol]. Aerobactin transport via ABC system (periplasm), no gene assigned.
- Arbutin; C06186 [extracellular space] → Arbutin; C06186 [periplasm]. Arbutin transport via diffusion (extracellular to periplasm), no gene assigned.
- Phosphoenolpyruvate [cytosol] + Arbutin; C06186 [periplasm] → Pyruvate [cytosol] + arbt6p [cytosol]. Arbutin transport via PEP:Pyr PTS (periplasm), no gene assigned.
- Biotin; C00120 [extracellular space] ⇌ Biotin; C00120 [periplasm]. Biotin transport via diffusion (extracellular to periplasm), no gene assigned.
- H+ [periplasm] + Biotin; C00120 [periplasm] → H+ [cytosol] + btn [cytosol]. Biotin transport via proton symport (periplasm), no gene assigned.
- N,N'-diacetylchitobiose; C01674 [extracellular space] ⇌ N,N'-diacetylchitobiose; C01674 [periplasm]. Chitobiose transport via diffusion (extracellular to periplasm), no gene assigned.
- Phosphoenolpyruvate [cytosol] + N,N'-diacetylchitobiose; C01674 [periplasm] → Pyruvate [cytosol] + Diacetylchitobiose-6-phosphate [cytosol]. Chitobiose transport via PEP:Pyr PTS (periplasm), no gene assigned.
- Chloride; C00698 [extracellular space] ⇌ Chloride; C00698 [periplasm]. Chloride (Cl-1) transport via diffusion (extracellular to periplasm), no gene assigned.
- H+ [cytosol] + 2 Chloride; C00698 [periplasm] → H+ [periplasm] + 2 cl [cytosol]. Chloride transport out via proton antiport (2:1) (periplasm), no gene assigned.
- H2O [cytosol] + ATP [cytosol] + Core oligosaccharide lipid A diphosphate [periplasm] → ADP [cytosol] + Phosphate [cytosol] + H+ [cytosol] + Core oligosaccharide lipid A diphosphate [extracellular space]. Core oligosaccharide lipid A diphosphate transport via ABC system (periplasm to extracellular), no gene assigned.
- H2O [cytosol] + ATP [cytosol] + eca4colipa [periplasm] → ADP [cytosol] + Phosphate [cytosol] + H+ [cytosol] + eca4colipa [extracellular space]. Enterobacterial common antigen (x4) core oligosaccharide lipid A transport via ABC system (periplasm to extracellular), no gene assigned.
- H2O [cytosol] + ATP [cytosol] + enlipa [periplasm] → ADP [cytosol] + Phosphate [cytosol] + H+ [cytosol] + enlipa [extracellular space]. Phosphoethanolamine lipid A transport via ABC system (periplasm to extracellular), no gene assigned.
- H+ [periplasm] + fe3hox-un [cytosol] → H+ [cytosol] + fe3hox-un [periplasm]. Fe(III)hydroxamate unloaded secretion, no gene assigned.
- H+ [periplasm] + fecrm-un [cytosol] → H+ [cytosol] + fecrm-un [periplasm]. Ferrichrome (minus Fe) secretion (to periplasm), no gene assigned.
- H+ [periplasm] + feoxam-un [cytosol] → H+ [cytosol] + feoxam-un [periplasm]. Ferroxamine (minus Fe3) secretion (to periplasm), no gene assigned.
- L-Galactonate; C15930 [extracellular space] ⇌ L-Galactonate; C15930 [periplasm]. L-galactonate transport via diffusion (extracellular to periplasm), no gene assigned.
- H+ [periplasm] + L-Galactonate; C15930 [periplasm] → H+ [cytosol] + galctn-L [cytosol]. L-galactonate transport via proton symport (periplasm), no gene assigned.
- L-alanine-D-glutamate [extracellular space] ⇌ L-alanine-D-glutamate [periplasm]. L-alanyl-D-glutamate transport via diffusion (extracellular to periplasm), no gene assigned.
- H+ [periplasm] + L-alanine-D-glutamate [periplasm] → H+ [cytosol] + L-alanine-D-glutamate [cytosol]. L-alanyl-D-glutamate transport in via proton symport (periplasm), no gene assigned.
- L-alanine-L-glutamate [extracellular space] ⇌ L-alanine-L-glutamate [periplasm]. L-alanyl-L-glutamate transport via diffusion (extracellular to periplasm), no gene assigned.
- H+ [periplasm] + L-alanine-L-glutamate [periplasm] → H+ [cytosol] + L-alanine-L-glutamate [cytosol]. L-alanyl-L-glutamate transport in via proton symport (periplasm), no gene assigned.
- Lipoate; C00725 [extracellular space] ⇌ Lipoate; C00725 [periplasm]. Lipoate transport via diffusion (extracellular to periplasm), no gene assigned.
- H+ [periplasm] + Lipoate; C00725 [periplasm] → H+ [cytosol] + lipoate [cytosol]. Lipoate transport via proton symport (periplasm), no gene assigned.
- Methanol; C00132 [extracellular space] ⇌ Methanol; C00132 [periplasm]. Methanol transport via diffusion (extracellular to periplasm), no gene assigned.
- Methanol; C00132 [periplasm] ⇌ meoh [cytosol]. Methanol reversible transport via diffusion (periplasm), no gene assigned.
- metsox_S__L_e; L-Methionine Sulfoxide [extracellular space] ⇌ metsox_S__L_p; L-Methionine Sulfoxide [periplasm]. L-methionine S-oxide diffusion (extracellular), no gene assigned.
- H2O [cytosol] + ATP [cytosol] + metsox_S__L_p; L-Methionine Sulfoxide [periplasm] → ADP [cytosol] + Phosphate [cytosol] + H+ [cytosol] + metsox-S-L [cytosol]. L-methionine S-oxide transport via ABC system (periplasm), no gene assigned.
- 2 uaagmda [cytosol] → 2 H+ [cytosol] + 2 udcpdp [cytosol] + murein5p5p [periplasm]. Murein polymerizing transglycosylase, no gene assigned.
- Pyridoxamine; C00534 [extracellular space] ⇌ Pyridoxamine; C00534 [periplasm]. Pyridoxamine transport via diffusion (extracellular), no gene assigned.
- Pyridoxamine; C00534 [periplasm] → pydam [cytosol]. Pyridoxamine import, no gene assigned.
- Pyridoxine; C00314 [extracellular space] ⇌ Pyridoxine; C00314 [periplasm]. Pyridoxine transport via diffusion (extracellular), no gene assigned.
- Pyridoxine; C00314 [periplasm] → pydxn [cytosol]. Pyridoxine import, no gene assigned.
- Pyridoxal; C00250 [extracellular space] ⇌ Pyridoxal; C00250 [periplasm]. Pyridoxal transport via diffusion (extracellular), no gene assigned.
- Pyridoxal; C00250 [periplasm] → pydx [cytosol]. Pyridoxal import, no gene assigned.
- Quinate; C00296 [extracellular space] ⇌ Quinate; C00296 [periplasm]. Quinate transport via diffusion (extracellular to periplasm), no gene assigned.
- Quinate; C00296 [periplasm] ⇌ quin [cytosol]. Quinate transport (periplasm), no gene assigned.
- D-tartrate; C02107 [extracellular space] ⇌ D-tartrate; C02107 [periplasm]. D-tartrate transport via diffusion (extracellular to periplasm), no gene assigned.
- 3 H+ [periplasm] + D-tartrate; C02107 [periplasm] → 3 H+ [cytosol] + tartr-D [cytosol]. D-tartrate transport via proton symport (3 H) (periplasm), no gene assigned.
- H2O [cytosol] + ATP [cytosol] + cd2 [cytosol] → ADP [cytosol] + Phosphate [cytosol] + H+ [cytosol] + cd2 [periplasm]. ijo1366_T_ECOLI_1526_CD2abcpp, no gene assigned.
- cd2 [periplasm] → cd2 [cytosol]. ijo1366_T_ECOLI_1653_CD2tpp, no gene assigned.
- H+ [periplasm] + cd2 [cytosol] → H+ [cytosol] + cd2 [periplasm]. ijo1366_T_ECOLI_1651_CD2t3pp, no gene assigned.
- crn [periplasm] + crn-D [cytosol] → crn [cytosol] + crn-D [periplasm]. ijo1366_T_ECOLI_1672_CRNt8pp, no gene assigned.
- H2O [cytosol] + ATP [cytosol] + crn-D [periplasm] → ADP [cytosol] + Phosphate [cytosol] + H+ [cytosol] + crn-D [cytosol]. ijo1366_T_ECOLI_1542_CRNDabcpp, no gene assigned.
- H+ [periplasm] + crn-D [periplasm] ⇌ H+ [cytosol] + crn-D [cytosol]. ijo1366_T_ECOLI_1670_CRNDt2rpp, no gene assigned.
- Chloramphenicol; C00918 [extracellular space] ⇌ Chloramphenicol; C00918 [periplasm]. Chloramphenicol transport via diffusion (extracellular to periplasm), no gene assigned.
- H+ [periplasm] + Chloramphenicol; C00918 [periplasm] → H+ [cytosol] + Chloramphenicol; C00918 [extracellular space]. Chloramphenicol transport via TolC system, no gene assigned.
- Doxorubicin; C01661 [extracellular space] ⇌ Doxorubicin; C01661 [periplasm]. Doxorubicin transport via diffusion (extracellular to periplasm), no gene assigned.
- H+ [periplasm] + Doxorubicin; C01661 [periplasm] → H+ [cytosol] + Doxorubicin; C01661 [extracellular space]. Doxorubicin transport via TolC system, no gene assigned.
- Fusidic acid; C06694 [extracellular space] ⇌ Fusidic acid; C06694 [periplasm]. Fusidic acid transport via diffusion (extracellular to periplasm), no gene assigned.
- H+ [periplasm] + Fusidic acid; C06694 [periplasm] → H+ [cytosol] + Fusidic acid; C06694 [extracellular space]. Fusidic acid transport via TolC system, no gene assigned.
- Minocycline; C07225 [extracellular space] ⇌ Minocycline; C07225 [periplasm]. Minocycline transport via diffusion (extracellular to periplasm), no gene assigned.
- H+ [periplasm] + Minocycline; C07225 [periplasm] → H+ [cytosol] + Minocycline; C07225 [extracellular space]. Minocycline transport via TolC system, no gene assigned.
- Novobiocin; C05080 [extracellular space] ⇌ Novobiocin; C05080 [periplasm]. Novobiocin transport via diffusion (extracellular to periplasm), no gene assigned.
- H+ [periplasm] + Novobiocin; C05080 [periplasm] → H+ [cytosol] + Novobiocin; C05080 [extracellular space]. Novobiocin transport via TolC system, no gene assigned.
- Rifampin; C06688 [extracellular space] ⇌ Rifampin; C06688 [periplasm]. Rifampin transport via diffusion (extracellular to periplasm), no gene assigned.
- H+ [periplasm] + Rifampin; C06688 [periplasm] → H+ [cytosol] + Rifampin; C06688 [extracellular space]. Rifampin transport via TolC system, no gene assigned.
- Tetracycline; C06570 [extracellular space] ⇌ Tetracycline; C06570 [periplasm]. Tetracycline transport via diffusion (extracellular to periplasm), no gene assigned.
- H+ [periplasm] + Tetracycline; C06570 [periplasm] → H+ [cytosol] + Tetracycline; C06570 [extracellular space]. Tetracycline transport via TolC system, no gene assigned.